One subsystem of maranas_iVS941_2.sbml3 (dengxiao01/model_contorl), a genome-scale metabolic model of Methanosarcina acetivorans C2A: 15 reactions.
The model file names no subsystems; reactions are grouped by the subsystem or pathway that their identifiers have in BiGG, VMH, KEGG or MetaCyc, so a group may be only a fragment of its pathway.

1. mnxr106436c3, EC 6.2.1.13
   acetyl-CoA + ADP + phosphate <-> acetate + ATP + CoA  (cytoplasm)

2. mnxr144947c3, EC 1.2.1.12, 1.2.1.59
   NADH + (2R)-3-phospho-glyceroyl phosphate + 3 H(+) <-> glyceraldehyde 3-phosphate + NAD(+) + phosphate  (cytoplasm)

3. mnxr146573c3, EC 5.3.1.1
   2 H(+) + dihydroxyacetone phosphate <-> glyceraldehyde 3-phosphate  (cytoplasm)

4. mnxr153517c3, EC 4.1.2.13
   beta-D-fructose 1,6-bisphosphate + 2 H(+) <-> glyceraldehyde 3-phosphate + dihydroxyacetone phosphate  (cytoplasm)

5. mnxr145036c3
   Glycogen + phosphate -> D-glucopyranose 1-phosphate  (cytoplasm)

6. mnxr191159c3, EC 2.7.2.10, 2.7.2.3
   (2R)-3-phospho-glyceroyl phosphate + ADP <-> ATP + (2R)-3-phosphoglycerate  (cytoplasm)

7. mnxr126095c3, EC 3.1.3.13, 5.4.2.11, 5.4.2.4
   (2R)-3-phosphoglycerate + phosphate <-> (2R)-2,3-bisphosphoglycerate + H2O  (cytoplasm)

8. mnxr191975c3, EC 5.3.1.9
   D-glucose 6-phosphate <-> beta-D-fructose 6-phosphate  (cytoplasm)

9. mnxr112528c3, EC 2.7.1.146
   beta-D-fructose 6-phosphate + ADP -> beta-D-fructose 1,6-bisphosphate + H(+) + AMP  (cytoplasm)

10. mnxr147046c3, EC 3.1.3.11
   beta-D-fructose 1,6-bisphosphate + H2O -> beta-D-fructose 6-phosphate + phosphate  (cytoplasm)

11. mnxr95410c3, EC 3.6.1.7
   (2R)-3-phospho-glyceroyl phosphate + H2O -> H(+) + (2R)-3-phosphoglycerate + phosphate  (cytoplasm)

12. mnxr95726c3, EC 1.1.1.1, 1.1.1.184, 1.1.1.2, 1.1.1.21, 1.1.1.71
   ethanol + NADP(+) <-> H(+) + NADPH + acetaldehyde  (cytoplasm)

13. mnxr97932c3, EC 4.2.1.11
   (2R)-2-phosphoglycerate <-> phosphoenolpyruvate + H2O  (cytoplasm)

14. mnxr103371c3, EC 2.7.1.40
   H(+) + ADP + phosphoenolpyruvate -> pyruvate + ATP  (cytoplasm)

15. mnxr103140c3, EC 2.7.1.40, 2.7.9.2
   pyruvate + ATP + H2O -> 2 H(+) + AMP + phosphoenolpyruvate + phosphate  (cytoplasm)

Subsystem: Glycolysis / Gluconeogenesis